One subsystem of F3R11 (sirno/niche_expansion_data), a genome-scale metabolic model of an organism or community that the file does not name: 24 reactions and 24 genes.
The model file names no subsystems; reactions are grouped by the subsystem or pathway that their identifiers have in BiGG, VMH, KEGG or MetaCyc, so a group may be only a fragment of its pathway.

- Acetoacetate [extracellular space] + H+ [extracellular space] <=> Acetoacetate [cytosol] + H+ [cytosol]. Acetoacetate transport via proton symport, encoded by SEED_fig_6666666_289137_peg_3018.
- Acetaldehyde [extracellular space] <=> Acetaldehyde [cytosol]. Acetaldehyde reversible transport, spontaneous (no gene).
- L-Alanine [extracellular space] + Sodium [extracellular space] => L-Alanine [cytosol] + Sodium [cytosol]. Alanine-Sodium symporter, encoded by SEED_fig_6666666_289137_peg_2615.
- Butyrate (n-C4:0) [extracellular space] + H+ [extracellular space] <=> Butyrate (n-C4:0) [cytosol] + H+ [cytosol]. Butyrate transport via proton symport, reversible, encoded by SEED_fig_6666666_289137_peg_3018.
- Benzoate [extracellular space] <=> Benzoate [cytosol]. Benzoate transport (diffusion), spontaneous (no gene).
- Choline [extracellular space] + H+ [extracellular space] <=> Choline [cytosol] + H+ [cytosol]. Choline transport via proton symport, encoded by SEED_fig_6666666_289137_peg_1413.
- CO2 [extracellular space] <=> CO2 [cytosol]. CO2 transporter via diffusion, spontaneous (no gene).
- ATP [cytosol] + H2O [cytosol] + Deoxyribose [extracellular space] => ADP [cytosol] + H+ [cytosol] + Phosphate [cytosol] + Deoxyribose [cytosol]. Deoxyribose transport via ABC system, encoded by SEED_fig_6666666_289137_peg_304.
- Phosphoenolpyruvate [cytosol] + D-Fructose [extracellular space] => D-Fructose 6-phosphate [cytosol] + Pyruvate [cytosol]. Fructose transport via PEP:Pyr PTS (f6p generating), encoded by SEED_fig_6666666_289137_peg_707 and SEED_fig_6666666_289137_peg_962.
- H2O [extracellular space] <=> H2O [cytosol]. H2O transport via diffusion, spontaneous (no gene).
- Hydrogen sulfide [extracellular space] <=> Hydrogen sulfide [cytosol]. H2St, spontaneous (no gene).
- H+ [extracellular space] + Potassium [extracellular space] => H+ [cytosol] + Potassium [cytosol]. Potassium reversible transport  via proton symport, encoded by SEED_fig_6666666_289137_peg_1106.
- ATP [cytosol] + H2O [cytosol] + Maltopentaose [extracellular space] => ADP [cytosol] + H+ [cytosol] + Maltopentaose [cytosol] + Phosphate [cytosol]. Maltopentaose transport via ABC system, encoded by SEED_fig_6666666_289137_peg_2325.
- ATP [cytosol] + H2O [cytosol] + Maltotetraose [extracellular space] => ADP [cytosol] + H+ [cytosol] + Maltotetraose [cytosol] + Phosphate [cytosol]. Maltotetraose transport via ABC system (EC 3.6.3), encoded by SEED_fig_6666666_289137_peg_2325.
- Sodium [cytosol] + H+ [extracellular space] => H+ [cytosol] + Sodium [extracellular space]. Sodium proton antiporter  HNA is 11, encoded by SEED_fig_6666666_289137_peg_1086 or SEED_fig_6666666_289137_peg_1088 or SEED_fig_6666666_289137_peg_1090 or SEED_fig_6666666_289137_peg_1091 or SEED_fig_6666666_289137_peg_2686 or (SEED_fig_6666666_289137_peg_1086 and SEED_fig_6666666_289137_peg_1087) or (SEED_fig_6666666_289137_peg_1086 and SEED_fig_6666666_289137_peg_1089) or (SEED_fig_6666666_289137_peg_1086 and SEED_fig_6666666_289137_peg_1091) or (SEED_fig_6666666_289137_peg_1086 and SEED_fig_6666666_289137_peg_1087 and SEED_fig_6666666_289137_peg_1089) or (SEED_fig_6666666_289137_peg_1086 and SEED_fig_6666666_289137_peg_1087 and SEED_fig_6666666_289137_peg_1091) or (SEED_fig_6666666_289137_peg_1086 and SEED_fig_6666666_289137_peg_1089 and SEED_fig_6666666_289137_peg_1091) or (SEED_fig_6666666_289137_peg_1086 and SEED_fig_6666666_289137_peg_1087 and SEED_fig_6666666_289137_peg_1089 and SEED_fig_6666666_289137_peg_1091).
- 2 Sodium [cytosol] + 3 H+ [extracellular space] => 3 H+ [cytosol] + 2 Sodium [extracellular space]. Sodium proton antiporter (H:NA is 1.5), encoded by SEED_fig_6666666_289137_peg_2742 or SEED_fig_6666666_289137_peg_2844.
- Ammonium [extracellular space] <=> Ammonium [cytosol]. Ammonia reversible transport, encoded by SEED_fig_6666666_289137_peg_2224 (can also be spontaneous).
- O2 [extracellular space] <=> O2 [cytosol]. O2 transport  diffusion, spontaneous (no gene).
- H+ [extracellular space] + Phosphate [extracellular space] <=> H+ [cytosol] + Phosphate [cytosol]. Phosphate reversible transport via symport, encoded by SEED_fig_6666666_289137_peg_1848 or SEED_fig_6666666_289137_peg_197.
- Sodium [extracellular space] + (R)-Pantothenate [extracellular space] <=> Sodium [cytosol] + (R)-Pantothenate [cytosol]. Pantothenate sodium symporter, encoded by SEED_fig_6666666_289137_peg_2064.
- H+ [extracellular space] + L-Proline [extracellular space] <=> H+ [cytosol] + L-Proline [cytosol]. L proline reversible transport via proton symport, encoded by SEED_fig_6666666_289137_peg_261.
- Sodium [extracellular space] + L-Proline [extracellular space] => Sodium [cytosol] + L-Proline [cytosol]. Na+/Proline-L symporter, encoded by SEED_fig_6666666_289137_peg_261.
- Spermidine [cytosol] + H+ [extracellular space] => H+ [cytosol] + Spermidine [extracellular space]. Spermidine transport out via proton antiport, encoded by SEED_fig_6666666_289137_peg_654.
- Uracil [extracellular space] <=> Uracil [cytosol]. Uracil transport via facilated diffusion, encoded by SEED_fig_6666666_289137_peg_383.

Subsystem: Transport, extracellular